One subsystem of Path2Models BMID000000140820, a genome-scale metabolic model of Coxiella burnetii (strain CbuK_Q154): 9 reactions and 8 genes.
The model assigns no subsystems; reactions are grouped by the KEGG pathway of their KEGG reaction, so a group may be only a fragment of its pathway. Arrows are two-way because the pipeline did not curate directions.

1. Hydrogen selenide:NADP+ oxidoreductase, EC 1.8.1.2, 1.8.1.9
   2 H(+) + 3 H2O + 3 NADP(+) + hydrogen selenide ⇌ 5 H(+) + selenous acid + 3 NADPH  (intracellular)
   Genes: CbuK_1057
   KEGG R03596

2. R09367
   H(+) + selenous acid + 4 glutathione ⇌ glutathione disulfide(2-) + 3 H2O + selenodiglutathione(2-)  (intracellular)
   KEGG R09367

3. L-selenocysteine selenide-lyase (L-alanine-forming), EC 4.4.1.16
   H(+) + L-alanine zwitterion + an oxidized electron acceptor + hydrogen selenide ⇌ AH2 + L-selenocysteine zwitterion  (intracellular)
   Genes: CbuK_1219
   KEGG R03599

4. ATP:selenate adenylyltransferase, EC 2.7.7.4
   2 H(+) + selenic acid + ATP ⇌ 2 H(+) + diphosphate(3-) + adenosine 5'-phosphoselenate  (intracellular)
   Genes: CbuK_1554 or MetaCyc_GHWU_1550_MONOMER
   KEGG R04929

5. Selenomethionine:tRNAMet ligase (AMP-forming), EC 6.1.1.10
   diphosphate(3-) + AMP + Sem-tRNA(Met) ⇌ L-selenomethionine + ATP + tRNA(Met)  (intracellular)
   Genes: CbuK_0316
   KEGG R04773

6. 5-methyltetrahydropteroyltri-L-glutamate:L-selenohomocysteine Se-methyltransferase, EC 2.1.1.13, 2.1.1.14
   5 H(+) + L-selenomethionine + tetrahydropteroyltri-L-glutamate(4-) ⇌ 5 H(+) + selenohomocysteine + 5-methyltetrahydropteroyltri-L-glutamate(4-)  (intracellular)
   Genes: CbuK_2095 or MetaCyc_GHWU_2090_MONOMER
   KEGG R09365

7. Selenocystathionine L-homocysteine-lyase (deaminating), EC 4.4.1.8
   2 H(+) + NH4(+) + pyruvate + selenohomocysteine ⇌ 2 H(+) + L-selenocystathionine + H2O  (intracellular)
   Genes: CbuK_2076
   KEGG R04941

8. Se-methyl-L-selenocysteine methaneselenol-lyase (deaminating; pyruvate-forming), EC 4.4.1.16
   H2O + Se-methyl-L-selenocysteine zwitterion ⇌ NH4(+) + pyruvate + methylselenol  (intracellular)
   Genes: CbuK_1219
   KEGG R09366

9. methaneselenol:NADP+ oxidoreductase, EC 1.8.1.9
   2 H2O + 2 NADP(+) + methylselenol ⇌ 2 H(+) + Methylselenic acid + 2 NADPH  (intracellular)
   Genes: CbuK_1057
   KEGG R09372

Genes: CbuK_1057, CbuK_0316, CbuK_1219, CbuK_1554, MetaCyc_GHWU_1550_MONOMER, CbuK_2076, CbuK_2095, MetaCyc_GHWU_2090_MONOMER

Subsystem: Selenocompound metabolism